# Cardiolipin Biosynthesis CL(a-13:0/17:0/19:0/19:0) (SMP0302268)

Organism: Mus musculus
Category: Metabolite Pathway / Metabolic

## Description
Cardiolipin (CL) is an important component of the inner mitochondrial membrane where it constitutes about 20% of the total lipid composition. It is essential for the optimal function of numerous enzymes that are involved in mitochondrial energy metabolism (Wikipedia). Cardiolipin biosynthesis occurs mainly in the mitochondria, but there also exists an alternative synthesis route for CDP-diacylglycerol that takes place in the endoplasmic reticulum. This second route may supplement this pathway. All membrane-localized enzymes are coloured dark green in the image. First, dihydroxyacetone phosphate (or glycerone phosphate) from glycolysis is used by the cytosolic enzyme glycerol-3-phosphate dehydrogenase [NAD(+)] to synthesize sn-glycerol 3-phosphate. Second, the mitochondrial outer membrane enzyme glycerol-3-phosphate acyltransferase esterifies an acyl-group to the sn-1 position of sn-glycerol 3-phosphate to form 1-acyl-sn-glycerol 3-phosphate (lysophosphatidic acid or LPA). Third, the enzyme 1-acyl-sn-glycerol-3-phosphate acyltransferase converts LPA into phosphatidic acid (PA or 1,2-diacyl-sn-glycerol 3-phosphate) by esterifying an acyl-group to the sn-2 position of the glycerol backbone. PA is then transferred to the inner mitochondrial membrane to continue cardiolipin synthesis. Fourth, magnesium-dependent phosphatidate cytidylyltransferase catalyzes the conversion of PA into CDP-diacylglycerol. Fifth, CDP-diacylglycerol--glycerol-3-phosphate 3-phosphatidyltransferase synthesizes phosphatidylglycerophosphate (PGP). Sixth, phosphatidylglycerophosphatase and protein-tyrosine phosphatase dephosphorylates PGP to form phosphatidylglycerol (PG). Last, cardiolipin synthase catalyzes the synthesis of cardiolipin by transferring a phosphatidyl group from a second CDP-diacylglycerol to PG. It requires a divalent metal cation cofactor.

## References
PMID 3027100, PMID 3755721, PMID 3015943, PMID 1721057, PMID 16682971, PMID 16141072